Tyrosine metabolism in Escherichia coli DEC5D
Subsystem of AGORA2 Escherichia coli DEC5D, a genome-scale metabolic model of Escherichia coli DEC5D, version 2.01. It holds 9 reactions and 22 genes.

1. 3, 4-Dihydroxyphenylethyleneglycol:NAD+ Oxidoreductase, EC 1.1.1.1
   3,4-Dihydroxymandelaldehyde + proton + Nicotinamide adenine dinucleotide - reduced ⇌ 3,4-Dihydroxyphenylethyleneglycol + Nicotinamide adenine dinucleotide  (cytosol)
   Genes: BB99_RS15160 or WP_014640535.1 or WP_001419275.1 or WP_000304427.1 or BB99_RS03325 or BB99_RS13965 or BB99_RS20010 or BB99_RS22425
   Rhea 31150; KEGG R04880; MetaNetX MNXR94833

2. Gentisate:oxygen 1,2-oxidoreductase (decyclizing)
   2,5-dihydroxybenzoate + O2 ⇌ proton + Maleylpyruvate  (cytosol)
   Genes: BB99_RS10490 or WP_000131688.1

3. 3-Maleylpyruvate cis-trans-isomerase
   Maleylpyruvate ⇌ 3-Fumarylpyruvate  (cytosol)
   Genes: WP_000969396.1 or WP_000861318.1

4. Arogenate dehydrogenase (NAD+), EC 1.3.1.43
   L-Arogenate + Nicotinamide adenine dinucleotide ⇌ Carbon dioxide + Nicotinamide adenine dinucleotide - reduced + L-tyrosine  (cytosol)
   Genes: 868158.3.3275_10_23.peg
   MetaNetX MNXR7251

5. 2-iminoacetate synthase
   S-Adenosyl-L-methionine + Nicotinamide adenine dinucleotide phosphate - reduced + L-tyrosine ⇌ 5-Deoxyadenosine + proton + Iminoglycine + L-methionine + Nicotinamide adenine dinucleotide phosphate + p-Cresol  (cytosol)
   Genes: 868158.3.4755.peg or 868158.3.4756.peg

6. Tyrosine Transaminase, EC 2.6.1.1, 2.6.1.5, 2.6.1.57, 2.6.1.9
   2-Oxoglutarate + L-tyrosine ⇌ 3-(4-hydroxyphenyl)pyruvate + L-glutamate  (cytosol)
   Genes: 868158.3.1423_16_21.peg or 868158.3.1423_16_21.peg or 868158.3.1988_21.peg or 868158.3.208_21.peg or 868158.3.2674_20.peg or 868158.3.4893_16.peg
   KEGG R00734; MetaNetX MNXR105000

7. 4-Hydroxyphenylpyruvate:oxygen oxidoreductase (decarboxylating)
   2 3-(4-hydroxyphenyl)pyruvate + O2 → 2 4-hydroxyphenylacetate + 2 Carbon dioxide  (cytosol)
   Genes: WP_000815358.1

8. prephenate dehydrogenase, EC 1.3.1.12
   Nicotinamide adenine dinucleotide + Prephenate → 3-(4-hydroxyphenyl)pyruvate + Carbon dioxide + Nicotinamide adenine dinucleotide - reduced  (cytosol)
   Genes: 868158.3.3275_10_23.peg
   MetaNetX MNXR4402

9. PrephenateNADP+ oxidoreductase(decarboxylating), EC 1.3.1.13
   Nicotinamide adenine dinucleotide phosphate + Prephenate → 3-(4-hydroxyphenyl)pyruvate + Carbon dioxide + Nicotinamide adenine dinucleotide phosphate - reduced  (cytosol)
   Genes: BB99_RS08335
   MetaNetX MNXR4403